Transport in an organism or community that the file does not name (part 10 of 10)
Subsystem of irreversible_cochliobolus_maize_leaf_community (niazchebuet/mazie_CH), a genome-scale metabolic model of an organism or community that the file does not name. It holds 2258 reactions and 274 genes.
The model file names no subsystems; reactions are grouped by the subsystem or pathway that their identifiers have in BiGG, VMH, KEGG or MetaCyc, so a group may be only a fragment of its pathway.

- Trans-Dec-2-Enoyl-CoA [compartment x] → Trans-Dec-2-Enoyl-CoA [cytosol]. Transport of trans-Dec-2-enoyl-CoA from B,c to B,x (rev), no gene assigned.
- Trans-Oct-2-Enoyl-CoA [cytosol] → Trans-Oct-2-Enoyl-CoA [compartment x]. Transport of trans-Oct-2-enoyl-CoA from B,c to B,x (fwd), no gene assigned.
- Trans-Oct-2-Enoyl-CoA [compartment x] → Trans-Oct-2-Enoyl-CoA [cytosol]. Transport of trans-Oct-2-enoyl-CoA from B,c to B,x (rev), no gene assigned.
- Maltose [compartment f] → Maltose [cytosol]. BSC Transport of MALTOSE in out of cell (fwd), no gene assigned.
- Maltose [cytosol] → Maltose [compartment f]. BSC Transport of MALTOSE in out of cell (rev), no gene assigned.
- D-Fructose [Golgi apparatus] → D-Fructose [d]. MSC Transport of FRU in out of cell (fwd), no gene assigned.
- D-Fructose [d] → D-Fructose [Golgi apparatus]. MSC Transport of FRU in out of cell (rev), no gene assigned.
- Maltose [Golgi apparatus] → Maltose [d]. MSC Transport of MALTOSE in out of cell (fwd), no gene assigned.
- Maltose [d] → Maltose [Golgi apparatus]. MSC Transport of MALTOSE in out of cell (rev), no gene assigned.